Pathway: Sulfur relay system - Streptococcus pneumoniae SPN994039 (serotype 3)
KEGG pathway spno04122
Organism: Streptococcus pneumoniae SPN994039 (serotype 3) (Prokaryotes > Bacteria > Bacilli > Streptococcus)
The steps and any description are KEGG's general ones. This genome's genes are matched to them by orthology.
Class: Genetic Information Processing > Folding, sorting and degradation

[Interactions and regulation (reference wiring, genes placed by orthology)]
SPN994039_07790 [iscS]/SPN994039_09930 [iscS] activates thiI.

[Genes]
SPN994039_07790: putative cysteine desulfhydrase [K04487; EC 2.8.1.7]
SPN994039_09930: putative cysteine desulfurase [K04487; EC 2.8.1.7]
SPN994039_01570: putative tRNA (5-methylaminomethyl-2-thiouridylate)-methyltransferase [K00566; EC 2.8.1.13]
thiI (SPN994039_07800): putative thiamine biosynthesis protein [K03151; EC 2.8.1.4]
